One subsystem of Path2Models BMID000000141122, a genome-scale metabolic model of Brucella canis HSK A52141: 23 reactions and 41 genes.
The model assigns no subsystems; reactions are grouped by the KEGG pathway of their KEGG reaction, so a group may be only a fragment of its pathway. Arrows are two-way because the pipeline did not curate directions.

reaction | equation | compartment | EC | gene rule | PMID
L-Glutamate:ammonia ligase (ADP-forming) | H(+) + L-glutamine zwitterion + ADP + phosphate ⇌ NH4(+) + ATP + L-glutamate | intracellular | 6.3.1.2 | BCA52141_I0125 or BCA52141_II0117 or BCA52141_II0173 or BCA52141_II0713 or MetaCyc_GJV1_2257_MONOMER or MetaCyc_GJV1_2289_MONOMER or MetaCyc_GJV1_82_MONOMER | -
L-Glutamate:NADP+ oxidoreductase (transaminating) | H(+) + 2-oxoglutarate + L-glutamine zwitterion + NADPH ⇌ NADP(+) + 2 L-glutamate | intracellular | 1.4.1.13 | BCA52141_I1235 or BCA52141_II1158 or BCA52141_II1160 or BCA52141_I1324 or BCA52141_I2290 or BCA52141_I2793 or MetaCyc_GJV1_2914_MONOMER | -
L-glutamate:NAD+ oxidoreductase (transaminating) | H(+) + NADH(2-) + 2-oxoglutarate + L-glutamine zwitterion ⇌ NAD(+) + 2 L-glutamate | intracellular | 1.4.1.14 | BCA52141_I1235 or BCA52141_II1158 or BCA52141_II1160 or BCA52141_I1324 or BCA52141_I2290 or BCA52141_I2793 or MetaCyc_GJV1_2914_MONOMER | -
L-glutamate:NAD+ oxidoreductase (deaminating) | H2O + NAD(+) + L-glutamate ⇌ H(+) + NADH(2-) + NH4(+) + 2-oxoglutarate | intracellular | 1.4.1.2, 1.4.1.3, 1.4.1.4 | BCA52141_I2290 or BCA52141_I1324 or BCA52141_I1235 or BCA52141_I2793 or BCA52141_II1158 or BCA52141_II1160 or MetaCyc_GJV1_1434_MONOMER | -
L-Glutamate:NADP+ oxidoreductase (deaminating) | H2O + NADP(+) + L-glutamate ⇌ H(+) + NH4(+) + 2-oxoglutarate + NADPH | intracellular | 1.4.1.13, 1.4.1.2, 1.4.1.3, 1.4.1.4 | BCA52141_I1324 or BCA52141_I1235 or BCA52141_I2290 or BCA52141_I2793 or BCA52141_II1158 or BCA52141_II1160 or MetaCyc_GJV1_840_MONOMER or MetaCyc_GJV1_2914_MONOMER | -
L-glutamate:ferredoxin oxidoreductase (transaminating) | 2 H(+) + 2 reduced ferredoxin + 2-oxoglutarate + L-glutamine zwitterion ⇌ 2 oxidized ferredoxin + 2 L-glutamate | intracellular | 1.4.7.1 | MetaCyc_GJV1_2914_MONOMER | -
nitrite:ferredoxin oxidoreductase | nitrite + 2 oxidized ferredoxin + H2O ⇌ 2 reduced ferredoxin + nitrate | intracellular | 1.7.7.2 | BCA52141_II0763 or BCA52141_II0765 or BCA52141_II0768 or BCA52141_II0769 or MetaCyc_GJV1_2673_MONOMER or MetaCyc_GJV1_2675_MONOMER or MetaCyc_GJV1_376_MONOMER | -
nitrite:acceptor oxidoreductase | nitrite + H2O + an oxidized electron acceptor ⇌ nitrate + AH2 | intracellular | 1.7.99.4 | BCA52141_II0763 or BCA52141_II0765 or BCA52141_II0768 or BCA52141_II0769 or MetaCyc_GJV1_2673_MONOMER or MetaCyc_GJV1_2675_MONOMER or MetaCyc_GJV1_376_MONOMER | -
nitrite:NAD+ oxidoreductase | H(+) + NADH(2-) + nitrate ⇌ nitrite + H2O + NAD(+) | intracellular | 1.17.3.2, 1.7.1.1, 1.7.1.2 | BCA52141_II0763 or BCA52141_II0765 or BCA52141_II0768 or BCA52141_II0769 | -
nitrous-oxide:NAD+ oxidoreductase | H2O + dinitrogen oxide + NAD(+) ⇌ H(+) + NADH(2-) + 2 nitric oxide | intracellular | 1.7.1.14, 1.7.2.5, 1.7.99.7 | BCA52141_II0846 or BCA52141_II0848 | -
nitric-oxide:ferricytochrome-c oxidoreductase | H2O + nitric oxide + ferricytochrome c ⇌ H(+) + nitrite + ferrocytochrome c | intracellular | 1.7.2.1 | BCA52141_II0826 | -
nitrogen:ferricytochrome-c oxidoreductase (N2O-forming) | H2O + 2 ferricytochrome c + dinitrogen ⇌ 2 H(+) + 2 ferrocytochrome c + dinitrogen oxide | intracellular | 1.7.2.4 | BCA52141_II0802 | -
nitrous-oxide:ferricytochrome-c oxidoreductase | H2O + 2 ferricytochrome c + dinitrogen oxide ⇌ 2 H(+) + 2 nitric oxide + 2 ferrocytochrome c | intracellular | 1.7.2.5 | BCA52141_II0846 or BCA52141_II0848 | -
nitric-oxide:oxidized azurin oxidoreductase | H2O + nitric oxide + an oxidized azurin ⇌ H(+) + nitrite + a reduced azurin | intracellular | 1.7.2.1 | BCA52141_II0826 | -
ethylnitronate:oxygen 2-oxidoreductase (nitrite-forming) | H(+) + nitrite + H2O + flavin mononucleotide + acetaldehyde ⇌ FMNH2 + nitroethane + dioxygen | intracellular | 1.13.12.16 | BCA52141_II0022 | -
nitrite:NADP+ oxidoreductase | H(+) + nitrate + NADPH ⇌ nitrite + H2O + NADP(+) | intracellular | 1.7.1.1, 1.7.1.2, 1.7.1.3 | BCA52141_II0763 or BCA52141_II0765 or BCA52141_II0768 or BCA52141_II0769 or MetaCyc_GJV1_2673_MONOMER or MetaCyc_GJV1_2675_MONOMER or MetaCyc_GJV1_376_MONOMER | -
nitrous-oxide:NADP+ oxidoreductase | H2O + NADP(+) + dinitrogen oxide ⇌ H(+) + 2 nitric oxide + NADPH | intracellular | 1.7.1.14, 1.7.2.5 | BCA52141_II0846 or BCA52141_II0848 or MetaCyc_GJV1_2722_MONOMER or MetaCyc_GJV1_2723_MONOMER or MetaCyc_GJV1_2725_MONOMER | -
R09808 | dinitrogen oxide + dinitrogen ⇌ hydrogen azide + nitric oxide | intracellular | 1.7.1.14 | BCA52141_II0846 or BCA52141_II0848 | -
R09809 | H2O + dinitrogen oxide ⇌ NH4(+) + nitric oxide | intracellular | 1.7.1.14 | BCA52141_II0846 or BCA52141_II0848 | -
Carbon-dioxide:ammonia ligase (ADP-forming,carbamate-phosphorylating) | 3 H(+) + carbamoyl phosphate(2-) + 2 ADP + phosphate ⇌ CO(2) + NH4(+) + H2O + 2 ATP | intracellular | 6.3.4.16 | MetaCyc_GJV1_1761_MONOMER or MetaCyc_GJV1_1766_MONOMER | -
carbonate hydro-lyase (carbon-dioxide-forming) | H(+) + bicarbonate ⇌ CO(2) + H2O | intracellular | 1.6.5.4, 4.2.1.1 | BCA52141_I2272 or BCA52141_II0081 or MetaCyc_GJV1_2235_MONOMER or MetaCyc_GJV1_1426_MONOMER or MetaCyc_GJV1_1860_MONOMER or MetaCyc_GJV1_1995_MONOMER | -
Nitrite reductase (NAD(P)H) | 5 H(+) + nitrite + 3 NADPH ⇌ NH4(+) + 2 H2O + 3 NADP(+) | intracellular | 1.7.1.4 | MetaCyc_GJV1_885_MONOMER | -
Nitrile aminohydrolase | 2 H2O + a nitrile ⇌ NH4(+) + fatty acid anion | intracellular | 3.5.5.1, 3.5.5.2, 3.5.5.5, 3.5.5.7 | MetaCyc_GJV1_1373_MONOMER | -

Genes: BCA52141_I1235, BCA52141_II1158, BCA52141_II1160, BCA52141_I1324, BCA52141_I2290, BCA52141_I2793, MetaCyc_GJV1_2914_MONOMER, MetaCyc_GJV1_1434_MONOMER, MetaCyc_GJV1_840_MONOMER, BCA52141_I0125, BCA52141_II0117, BCA52141_II0173, BCA52141_II0713, MetaCyc_GJV1_2257_MONOMER, MetaCyc_GJV1_2289_MONOMER, MetaCyc_GJV1_82_MONOMER, BCA52141_II0763, BCA52141_II0765, BCA52141_II0768, BCA52141_II0769, MetaCyc_GJV1_2673_MONOMER, MetaCyc_GJV1_2675_MONOMER, MetaCyc_GJV1_376_MONOMER, BCA52141_II0022, BCA52141_II0826, BCA52141_II0802, BCA52141_I2272, BCA52141_II0081, MetaCyc_GJV1_2235_MONOMER, MetaCyc_GJV1_1426_MONOMER, MetaCyc_GJV1_1860_MONOMER, MetaCyc_GJV1_1995_MONOMER, BCA52141_II0846, BCA52141_II0848, MetaCyc_GJV1_2722_MONOMER, MetaCyc_GJV1_2723_MONOMER, MetaCyc_GJV1_2725_MONOMER, MetaCyc_GJV1_1761_MONOMER, MetaCyc_GJV1_1766_MONOMER, MetaCyc_GJV1_885_MONOMER, MetaCyc_GJV1_1373_MONOMER

Subsystem: Nitrogen metabolism